Microbial metabolism in diverse environments - Rhodococcus jostii (part 1 of 4)
KEGG pathway rha01120
Organism: Rhodococcus jostii (Prokaryotes > Bacteria > Actinomycetota > Rhodococcus)
Genes are placed on KEGG's reference pathway by orthology. The organism may not use every step.
Class: Organism

Catechol meta-cleavage, catechol => acetyl-CoA / 4-methylcatechol => propanoyl-CoA (module M00569, complete in this genome):
Step 1: Catechol <=> 2-Hydroxymuconate semialdehyde. Catechol + Oxygen <=> 2-Hydroxymuconate semialdehyde (R00816, EC 1.13.11.2). Catalysed by catechol 2,3-dioxygenase: RHA1_ro08079.
Step 2: 2-Hydroxymuconate semialdehyde <=> 2-Hydroxymuconate. 2-Hydroxymuconate semialdehyde + NAD+ + H2O <=> 2-Hydroxymuconate + NADH + H+ (R02762, EC 1.2.1.85). Catalysed by aminomuconate-semialdehyde/2-hydroxymuconate-6-semialdehyde dehydrogenase: RHA1_ro03868.
Step 3: 2-Hydroxymuconate <=> gamma-Oxalocrotonate (R03966, EC 5.3.2.6). Catalysed by 4-oxalocrotonate tautomerase: RHA1_ro01020, RHA1_ro03879, RHA1_ro08924.
Step 4: gamma-Oxalocrotonate <=> 2-Hydroxy-2,4-pentadienoate. gamma-Oxalocrotonate <=> 2-Hydroxy-2,4-pentadienoate + CO2 (R02602, EC 4.1.1.77). Catalysed by 2-oxo-3-hexenedioate decarboxylase: RHA1_ro03880.
- Alternative to steps 2-4: 2-Hydroxymuconate semialdehyde <=> 2-Hydroxy-2,4-pentadienoate. 2-Hydroxy-2,4-pentadienoate + Formate <=> 2-Hydroxymuconate semialdehyde + H2O (R02604, EC 3.7.1.9). Catalysed by 2-hydroxymuconate-semialdehyde hydrolase: RHA1_ro08081.
Step 5: 2-Hydroxy-2,4-pentadienoate <=> 4-Hydroxy-2-oxopentanoate. 2-Hydroxy-2,4-pentadienoate + H2O <=> 4-Hydroxy-2-oxopentanoate (R02601, EC 4.2.1.80). Catalysed by 2-keto-4-pentenoate hydratase: RHA1_ro00517, RHA1_ro03881, hsaE (RHA1_ro04533), RHA1_ro05799, bphE3 (RHA1_ro08085), bphE4 (RHA1_ro10117).
Step 6: 4-Hydroxy-2-oxopentanoate <=> Pyruvate + Acetaldehyde. Acetaldehyde + Pyruvate <=> 4-Hydroxy-2-oxopentanoate (R00750, EC 4.1.3.39). Catalysed by 4-hydroxy 2-oxovalerate aldolase: RHA1_ro00515, RHA1_ro03867, hsaF (RHA1_ro04535), RHA1_ro05801, bphF3 (RHA1_ro08083), bphF1 (RHA1_ro09019), bphF4 (RHA1_ro10112).
Step 7: Acetaldehyde <=> Acetyl-CoA. Acetaldehyde + CoA + NAD+ <=> Acetyl-CoA + NADH + H+ (R00228, EC 1.2.1.10). Catalysed by acetaldehyde dehydrogenase: RHA1_ro00516, RHA1_ro03866, hsaG (RHA1_ro04534), RHA1_ro05800, bphG3 (RHA1_ro08084), bphG1 (RHA1_ro09018), bphG4 (RHA1_ro10116).
Step 8: New starting compound: 4-Methylcatechol <=> 2-Hydroxy-5-methyl-cis,cis-muconic semialdehyde. 4-Methylcatechol + Oxygen <=> 2-Hydroxy-5-methyl-cis,cis-muconic semialdehyde (R05295, EC 1.13.11.2). Catalysed by catechol 2,3-dioxygenase: RHA1_ro08079.
Step 9: 2-Hydroxy-5-methyl-cis,cis-muconic semialdehyde <=> 2-Hydroxy-5-methyl-cis,cis-muconate. 2-Hydroxy-5-methyl-cis,cis-muconic semialdehyde + NAD+ + H2O <=> 2-Hydroxy-5-methyl-cis,cis-muconate + NADH + H+ (R05353, EC 1.2.1.85). Catalysed by aminomuconate-semialdehyde/2-hydroxymuconate-6-semialdehyde dehydrogenase: RHA1_ro03868.
Step 10: 2-Hydroxy-5-methyl-cis,cis-muconate <=> 2-Oxo-5-methyl-cis-muconate (R05389, EC 5.3.2.6). Catalysed by 4-oxalocrotonate tautomerase: RHA1_ro01020, RHA1_ro03879, RHA1_ro08924.
Step 11: 2-Oxo-5-methyl-cis-muconate <=> 2-Hydroxy-cis-hex-2,4-dienoate. 2-Oxo-5-methyl-cis-muconate <=> 2-Hydroxy-cis-hex-2,4-dienoate + CO2 (R05374, EC 4.1.1.77). Catalysed by 2-oxo-3-hexenedioate decarboxylase: RHA1_ro03880.
- Alternative to steps 9-11: 2-Hydroxy-5-methyl-cis,cis-muconic semialdehyde <=> 2-Hydroxy-cis-hex-2,4-dienoate. 2-Hydroxy-5-methyl-cis,cis-muconic semialdehyde + H2O <=> Formate + 2-Hydroxy-cis-hex-2,4-dienoate (R05865, EC 3.7.1.9). Catalysed by 2-hydroxymuconate-semialdehyde hydrolase: RHA1_ro08081.
Step 12: 2-Hydroxy-cis-hex-2,4-dienoate <=> 4-Hydroxy-2-oxohexanoic acid. Reaction R05864. No gene is listed for this step.
Step 13: 4-Hydroxy-2-oxohexanoic acid <=> Pyruvate + Propanal. Reaction R05298. No gene is listed for this step.
Step 14: Propanal <=> Propanoyl-CoA. Reaction R09097. No gene is listed for this step.

Pentose phosphate pathway (Pentose phosphate cycle) (module M00004, complete in this genome):
Step 1: beta-D-Glucose 6-phosphate <=> D-Glucono-1,5-lactone 6-phosphate. beta-D-Glucose 6-phosphate + NADP+ <=> D-Glucono-1,5-lactone 6-phosphate + NADPH + H+ (R02736, EC 1.1.1.363, 1.1.1.49). Catalysed by glucose-6-phosphate 1-dehydrogenase: zwf1 (RHA1_ro00555), zwf2 (RHA1_ro02369), zwf3 (RHA1_ro05641), zwf4 (RHA1_ro07184), zwf5 (RHA1_ro11332). Alternatively: beta-D-Glucose 6-phosphate + NAD+ <=> D-Glucono-1,5-lactone 6-phosphate + NADH + H+ (R10907, EC 1.1.1.363). Catalysed by glucose-6-phosphate 1-dehydrogenase: zwf1, zwf2, zwf3, zwf4, zwf5.
Step 2: D-Glucono-1,5-lactone 6-phosphate <=> 6-Phospho-D-gluconate. D-Glucono-1,5-lactone 6-phosphate + H2O <=> 6-Phospho-D-gluconate (R02035, EC 3.1.1.31). Catalysed by 6-phosphogluconolactonase: pgl (RHA1_ro07182).
Step 3: 6-Phospho-D-gluconate <=> D-Ribulose 5-phosphate. 6-Phospho-D-gluconate + NADP+ <=> D-Ribulose 5-phosphate + CO2 + NADPH + H+ (R01528, EC 1.1.1.44). Catalysed by 6-phosphogluconate dehydrogenase: gnd1 (RHA1_ro00556), gnd2 (RHA1_ro03668), gnd3 (RHA1_ro07246), gnd4 (RHA1_ro11061), gnd5 (RHA1_ro11328). Alternatively: 6-Phospho-D-gluconate + NAD+ <=> D-Ribulose 5-phosphate + CO2 + NADH + H+ (R10221, EC 1.1.1.343). Catalysed by 6-phosphogluconate dehydrogenase: gnd1, gnd2, gnd3, gnd4, gnd5.
Step 4: D-Ribulose 5-phosphate <=> D-Xylulose 5-phosphate (R01529, EC 5.1.3.1). Catalysed by ribulose-phosphate 3-epimerase: rpe (RHA1_ro07167).
Step 5: From the product of step 3: D-Ribulose 5-phosphate <=> D-Ribose 5-phosphate. D-Ribose 5-phosphate <=> D-Ribulose 5-phosphate (R01056, EC 5.3.1.6). Catalysed by ribose 5-phosphate isomerase A: RHA1_ro02899; ribose 5-phosphate isomerase B: RHA1_ro01378.
Step 6: D-Ribose 5-phosphate + D-Xylulose 5-phosphate <=> Sedoheptulose 7-phosphate + D-Glyceraldehyde 3-phosphate. Sedoheptulose 7-phosphate + D-Glyceraldehyde 3-phosphate <=> D-Ribose 5-phosphate + D-Xylulose 5-phosphate (R01641, EC 2.2.1.1). Catalysed by transketolase: RHA1_ro00814, RHA1_ro00815, RHA1_ro03843, RHA1_ro03844, RHA1_ro07186.
Step 7: Sedoheptulose 7-phosphate + D-Glyceraldehyde 3-phosphate <=> D-Erythrose 4-phosphate + D-Fructose 6-phosphate (R08575, EC 2.2.1.2). Catalysed by transaldolase: tal (RHA1_ro07185), RHA1_ro08277.
Step 8: D-Erythrose 4-phosphate + D-Xylulose 5-phosphate <=> D-Fructose 6-phosphate + D-Glyceraldehyde 3-phosphate. D-Fructose 6-phosphate + D-Glyceraldehyde 3-phosphate <=> D-Erythrose 4-phosphate + D-Xylulose 5-phosphate (R01067, EC 2.2.1.1). Catalysed by transketolase: RHA1_ro00814, RHA1_ro00815, RHA1_ro03843, RHA1_ro03844, RHA1_ro07186.
Step 9: D-Fructose 6-phosphate <=> alpha-D-Glucose 6-phosphate. alpha-D-Glucose 6-phosphate <=> D-Fructose 6-phosphate (R13199, EC 5.3.1.9). Catalysed by glucose-6-phosphate isomerase: RHA1_ro05567, pgi1 (RHA1_ro11063), pgi2 (RHA1_ro11167), pgi3 (RHA1_ro11327).
Step 10: alpha-D-Glucose 6-phosphate <=> beta-D-Glucose 6-phosphate (R02739, EC 5.3.1.9). Catalysed by glucose-6-phosphate isomerase: RHA1_ro05567, pgi1, pgi2, pgi3.

Benzoate degradation, benzoate => catechol / methylbenzoate => methylcatechol (module M00551, complete in this genome):
Step 1: Benzoate <=> (1R,6S)-1,6-Dihydroxycyclohexa-2,4-diene-1-carboxylate. Benzoate + NADH + H+ + Oxygen <=> (1R,6S)-1,6-Dihydroxycyclohexa-2,4-diene-1-carboxylate + NAD+ (R05621, EC 1.14.12.10). Catalysed by benzoate/toluate 1,2-dioxygenase subunit alpha: benA (RHA1_ro02384); benzoate/toluate 1,2-dioxygenase subunit beta: benB (RHA1_ro02385); benzoate/toluate 1,2-dioxygenase reductase component: benC (RHA1_ro02386).
Step 2: (1R,6S)-1,6-Dihydroxycyclohexa-2,4-diene-1-carboxylate <=> Catechol. (1R,6S)-1,6-Dihydroxycyclohexa-2,4-diene-1-carboxylate + NAD+ <=> Catechol + NADH + CO2 + H+ (R00813, EC 1.3.1.25). Catalysed by dihydroxycyclohexadiene carboxylate dehydrogenase: benD (RHA1_ro02387).
Step 3: New starting compound: Toluate <=> cis-1,2-Dihydroxy-4-methylcyclohexa-3,5-diene-1-carboxylate. Toluate + Oxygen + NADH + H+ <=> cis-1,2-Dihydroxy-4-methylcyclohexa-3,5-diene-1-carboxylate + NAD+ (R05290, EC 1.14.12.-). Catalysed by benzoate/toluate 1,2-dioxygenase subunit alpha: benA; benzoate/toluate 1,2-dioxygenase subunit beta: benB; benzoate/toluate 1,2-dioxygenase reductase component: benC.
Step 4: cis-1,2-Dihydroxy-4-methylcyclohexa-3,5-diene-1-carboxylate <=> 4-Methylcatechol. cis-1,2-Dihydroxy-4-methylcyclohexa-3,5-diene-1-carboxylate + NAD+ <=> 4-Methylcatechol + CO2 + NADH + H+ (R05292, EC 1.3.1.67). Catalysed by dihydroxycyclohexadiene carboxylate dehydrogenase: benD.
Step 5: New starting compound: o-Toluate <=> 1,2-Dihydroxy-6-methylcyclohexa-3,5-dienecarboxylate. o-Toluate + Oxygen + NADH + H+ <=> 1,2-Dihydroxy-6-methylcyclohexa-3,5-dienecarboxylate + NAD+ (R05428, EC 1.14.12.-). Catalysed by benzoate/toluate 1,2-dioxygenase subunit alpha: benA; benzoate/toluate 1,2-dioxygenase subunit beta: benB; benzoate/toluate 1,2-dioxygenase reductase component: benC.
Step 6: 1,2-Dihydroxy-6-methylcyclohexa-3,5-dienecarboxylate <=> 2,3-Dihydroxytoluene. 1,2-Dihydroxy-6-methylcyclohexa-3,5-dienecarboxylate + NAD+ <=> 2,3-Dihydroxytoluene + NADH + CO2 + H+ (R05314, EC 1.3.1.68). Catalysed by dihydroxycyclohexadiene carboxylate dehydrogenase: benD.
Step 7: New starting compound: m-Methylbenzoate <=> 1,6-Dihydroxy-5-methylcyclohexa-2,4-dienecarboxylate. m-Methylbenzoate + NADH + Oxygen + H+ <=> 1,6-Dihydroxy-5-methylcyclohexa-2,4-dienecarboxylate + NAD+ (R05665, EC 1.14.12.-). Catalysed by benzoate/toluate 1,2-dioxygenase subunit alpha: benA; benzoate/toluate 1,2-dioxygenase subunit beta: benB; benzoate/toluate 1,2-dioxygenase reductase component: benC.
Step 8: 1,6-Dihydroxy-5-methylcyclohexa-2,4-dienecarboxylate <=> 2,3-Dihydroxytoluene. 1,6-Dihydroxy-5-methylcyclohexa-2,4-dienecarboxylate + NAD+ <=> 2,3-Dihydroxytoluene + CO2 + NADH + H+ (R05309, EC 1.3.1.-). Catalysed by dihydroxycyclohexadiene carboxylate dehydrogenase: benD.

Trans-cinnamate degradation, trans-cinnamate => acetyl-CoA (module M00545, complete in this genome):
Step 1: trans-Cinnamate <=> cis-3-(3-Carboxyethenyl)-3,5-cyclohexadiene-1,2-diol. trans-Cinnamate + Oxygen + NADH + H+ <=> cis-3-(3-Carboxyethenyl)-3,5-cyclohexadiene-1,2-diol + NAD+ (R06783, EC 1.14.12.19). Catalysed by 3-phenylpropionate/trans-cinnamate dioxygenase ferredoxin reductase component: RHA1_ro01813, RHA1_ro02537, RHA1_ro04374, padAd (RHA1_ro08162), tpaB1 (RHA1_ro08179), RHA1_ro08276, RHA1_ro08637, RHA1_ro08986, etbAd (RHA1_ro10125), tpaB (RHA1_ro10196), padAd (RHA1_ro10213), RHA1_ro11067; 3-phenylpropionate/trans-cinnamate dioxygenase ferredoxin component: RHA1_ro04376.
Step 2: cis-3-(3-Carboxyethenyl)-3,5-cyclohexadiene-1,2-diol <=> trans-2,3-Dihydroxycinnamate. Reaction R06785. No gene is listed for this step.
Step 3: From the substrate of step 1: trans-Cinnamate => trans-3-Hydroxycinnamate. Reaction R06781. No gene is listed for this step.
Step 4: trans-3-Hydroxycinnamate <=> trans-2,3-Dihydroxycinnamate. trans-3-Hydroxycinnamate + Oxygen + NADH + H+ <=> trans-2,3-Dihydroxycinnamate + H2O + NAD+ (R06787, EC 1.14.13.127). Catalysed by 3-(3-hydroxy-phenyl)propionate hydroxylase: RHA1_ro01845, RHA1_ro03540.
Step 5: trans-2,3-Dihydroxycinnamate <=> 2-Hydroxy-6-ketononatrienedioate. trans-2,3-Dihydroxycinnamate + Oxygen <=> 2-Hydroxy-6-ketononatrienedioate (R06788, EC 1.13.11.16). Catalysed by 2,3-dihydroxyphenylpropionate 1,2-dioxygenase: RHA1_ro00518.
Step 6: 2-Hydroxy-6-ketononatrienedioate <=> 2-Hydroxy-2,4-pentadienoate. 2-Hydroxy-6-ketononatrienedioate + H2O <=> 2-Hydroxy-2,4-pentadienoate + Fumarate (R06789, EC 3.7.1.14). Catalysed by 2-hydroxy-6-oxonona-2,4-dienedioate hydrolase: ohpC (RHA1_ro00519).
Step 7: 2-Hydroxy-2,4-pentadienoate <=> 4-Hydroxy-2-oxopentanoate. Reaction R02601 (RHA1_ro00517, RHA1_ro03881, hsaE, RHA1_ro05799, bphE3, bphE4), as in step 5 of module M00569.
Step 8: 4-Hydroxy-2-oxopentanoate <=> Acetaldehyde. Reaction R00750 (RHA1_ro00515, RHA1_ro03867, hsaF, RHA1_ro05801, bphF3, bphF1, bphF4), as in step 6 of module M00569.
Step 9: Acetaldehyde <=> Acetyl-CoA. Reaction R00228 (RHA1_ro00516, RHA1_ro03866, hsaG, RHA1_ro05800, bphG3, bphG1, bphG4), as in step 7 of module M00569.

Ectoine biosynthesis, aspartate => ectoine (module M00033, complete in this genome):
Step 1: L-Aspartate <=> 4-Phospho-L-aspartate. ATP + L-Aspartate <=> ADP + 4-Phospho-L-aspartate (R00480, EC 2.7.2.4). Catalysed by aspartate kinase: ask (RHA1_ro04291).
Step 2: 4-Phospho-L-aspartate <=> L-Aspartate 4-semialdehyde. L-Aspartate 4-semialdehyde + Orthophosphate + NADP+ <=> 4-Phospho-L-aspartate + NADPH + H+ (R02291, EC 1.2.1.11). Catalysed by aspartate-semialdehyde dehydrogenase: asd (RHA1_ro04292).
Step 3: L-Aspartate 4-semialdehyde <=> L-2,4-Diaminobutanoate. L-Glutamate + L-Aspartate 4-semialdehyde <=> 2-Oxoglutarate + L-2,4-Diaminobutanoate (R06977, EC 2.6.1.76). Catalysed by diaminobutyrate-2-oxoglutarate transaminase: RHA1_ro01306.
Step 4: L-2,4-Diaminobutanoate <=> N(gamma)-Acetyldiaminobutyrate. L-2,4-Diaminobutanoate + Acetyl-CoA <=> N(gamma)-Acetyldiaminobutyrate + CoA (R06978, EC 2.3.1.178). Catalysed by L-2,4-diaminobutyric acid acetyltransferase: RHA1_ro01305.
Step 5: N(gamma)-Acetyldiaminobutyrate <=> Ectoine. N(gamma)-Acetyldiaminobutyrate <=> H2O + Ectoine (R06979, EC 4.2.1.108). Catalysed by L-ectoine synthase: ectC (RHA1_ro01307).

Assimilatory sulfate reduction, sulfate => H2S (module M00176, complete in this genome):
Step 1: Sulfate <=> Adenylyl sulfate. ATP + Sulfate <=> Diphosphate + Adenylyl sulfate (R00529, EC 2.7.7.4). Catalysed by bifunctional enzyme CysN/CysC: cysNC1 (RHA1_ro01267), cysNC2 (RHA1_ro01518); sulfate adenylyltransferase subunit 1: RHA1_ro01254; sulfate adenylyltransferase subunit 2: RHA1_ro01253, RHA1_ro01266, cysD (RHA1_ro01519).
Step 2: Adenylyl sulfate <=> 3'-Phosphoadenylyl sulfate. ATP + Adenylyl sulfate <=> ADP + 3'-Phosphoadenylyl sulfate (R00509, EC 2.7.1.25). Catalysed by bifunctional enzyme CysN/CysC: cysNC1, cysNC2.
Step 3: 3'-Phosphoadenylyl sulfate <=> Sulfite. Thioredoxin + 3'-Phosphoadenylyl sulfate <=> Thioredoxin disulfide + Sulfite + Adenosine 3',5'-bisphosphate (R02021, EC 1.8.4.8). Catalysed by phosphoadenosine phosphosulfate reductase: cysH (RHA1_ro01252), RHA1_ro10068, RHA1_ro11012.
Step 4: Sulfite <=> Hydrogen sulfide. Hydrogen sulfide + 3 NADP+ + 3 H2O <=> Sulfite + 3 NADPH + 3 H+ (R00858, EC 1.8.1.2). Catalysed by sulfite reductase (NADPH) flavoprotein alpha-component: cysJ (RHA1_ro01797), RHA1_ro03640. Alternatively: Hydrogen sulfide + 6 Oxidized ferredoxin + 3 H2O <=> Sulfite + 6 Reduced ferredoxin + 6 H+ (R00859, EC 1.8.7.1). Catalysed by sulfite reductase (ferredoxin): nirA (RHA1_ro00330), RHA1_ro01251.

Formaldehyde assimilation, ribulose monophosphate pathway (module M00345, complete in this genome):
Step 1: D-Ribulose 5-phosphate + Formaldehyde <=> D-arabino-Hex-3-ulose 6-phosphate (R05338, EC 4.1.2.43). Catalysed by 3-hexulose-6-phosphate synthase: RHA1_ro11329.
Step 2: D-arabino-Hex-3-ulose 6-phosphate <=> D-Fructose 6-phosphate (R05339, EC 5.3.1.27). Catalysed by 6-phospho-3-hexuloisomerase: RHA1_ro00488, RHA1_ro11330.
Step 3: D-Fructose 6-phosphate <=> D-Fructose 1,6-bisphosphate. ATP + D-Fructose 6-phosphate <=> ADP + D-Fructose 1,6-bisphosphate (R00756, EC 2.7.1.11). Catalysed by 6-phosphofructokinase 2: RHA1_ro00056; ATP-dependent phosphofructokinase / diphosphate-dependent phosphofructokinase: pfkA (RHA1_ro06479).
Step 4: D-Fructose 1,6-bisphosphate <=> D-Glyceraldehyde 3-phosphate. D-Fructose 1,6-bisphosphate <=> Glycerone phosphate + D-Glyceraldehyde 3-phosphate (R01068, EC 4.1.2.13). Catalysed by fructose-bisphosphate aldolase, class II: fba (RHA1_ro05536).

Entner-Doudoroff pathway, glucose-6P => glyceraldehyde-3P + pyruvate (module M00008, complete in this genome):
Step 1: beta-D-Glucose 6-phosphate <=> D-Glucono-1,5-lactone 6-phosphate. Reaction R02736 (zwf1, zwf2, zwf3, zwf4, zwf5), as in step 1 of module M00004.
Step 2: D-Glucono-1,5-lactone 6-phosphate <=> 6-Phospho-D-gluconate. Reaction R02035 (pgl), as in step 2 of module M00004.
Step 3: 6-Phospho-D-gluconate <=> 2-Dehydro-3-deoxy-6-phospho-D-gluconate. 6-Phospho-D-gluconate <=> 2-Dehydro-3-deoxy-6-phospho-D-gluconate + H2O (R02036, EC 4.2.1.12). Catalysed by phosphogluconate dehydratase: edd (RHA1_ro02368).
Step 4: 2-Dehydro-3-deoxy-6-phospho-D-gluconate <=> D-Glyceraldehyde 3-phosphate + Pyruvate (R05605, EC 4.1.2.14). Catalysed by 2-dehydro-3-deoxyphosphogluconate aldolase / (4S)-4-hydroxy-2-oxoglutarate aldolase: RHA1_ro02367, RHA1_ro02464, RHA1_ro02786.

Catechol ortho-cleavage, catechol => 3-oxoadipate (module M00568, complete in this genome):
Step 1: Catechol <=> cis,cis-Muconate. Catechol + Oxygen <=> cis,cis-Muconate (R00817, EC 1.13.11.1). Catalysed by catechol 1,2-dioxygenase: tcpC (RHA1_ro01857), catA (RHA1_ro02373), catA2 (RHA1_ro02515), RHA1_ro08069, RHA1_ro08511.
Step 2: cis,cis-Muconate <=> (S)-5-Oxo-2,5-dihydrofuran-2-acetate (R06989, EC 5.5.1.1). Catalysed by muconate cycloisomerase: catB (RHA1_ro02372).
Step 3: (S)-5-Oxo-2,5-dihydrofuran-2-acetate <=> 2-Oxo-2,3-dihydrofuran-5-acetate (R06990, EC 5.3.3.4). Catalysed by muconolactone D-isomerase: catC (RHA1_ro02371).
Step 4: 2-Oxo-2,3-dihydrofuran-5-acetate <=> 3-Oxoadipate. 2-Oxo-2,3-dihydrofuran-5-acetate + H2O <=> 3-Oxoadipate (R02991, EC 3.1.1.24). Catalysed by 3-oxoadipate enol-lactonase / 4-carboxymuconolactone decarboxylase: pcaL (RHA1_ro01338).

Phosphate acetyltransferase-acetate kinase pathway, acetyl-CoA => acetate (module M00579, complete in this genome):
Step 1: Acetyl-CoA <=> Acetyl phosphate. Acetyl-CoA + Orthophosphate <=> CoA + Acetyl phosphate (R00230, EC 2.3.1.8). Catalysed by phosphate acetyltransferase: pta (RHA1_ro02197).
Step 2: Acetyl phosphate <=> Acetate. ATP + Acetate <=> ADP + Acetyl phosphate (R00315, EC 2.7.2.1). Catalysed by acetate kinase: askA (RHA1_ro02196).

CAM (Crassulacean acid metabolism), dark (module M00168, complete in this genome):
Step 1: Phosphoenolpyruvate + CO2 <=> Oxaloacetate. Orthophosphate + Oxaloacetate <=> H2O + Phosphoenolpyruvate + CO2 (R00345, EC 4.1.1.31). Catalysed by phosphoenolpyruvate carboxylase: ppc (RHA1_ro07181).
Step 2: Oxaloacetate <=> (S)-Malate. (S)-Malate + NAD+ <=> Oxaloacetate + NADH + H+ (R00342, EC 1.1.1.37). Catalysed by malate dehydrogenase: mdh (RHA1_ro06244).

Reductive citrate cycle (Arnon-Buchanan cycle) (module M00173, partly present):
Step 1: Acetyl-CoA <=> Pyruvate. 2 Reduced ferredoxin + Acetyl-CoA + CO2 + 2 H+ <=> 2 Oxidized ferredoxin + Pyruvate + CoA (R01196, EC 1.2.7.11). Catalysed by 2-oxoglutarate/2-oxoacid ferredoxin oxidoreductase subunit alpha: RHA1_ro02390; 2-oxoglutarate/2-oxoacid ferredoxin oxidoreductase subunit beta: RHA1_ro02389.
Step 2: Pyruvate <=> Phosphoenolpyruvate. Reaction R00199 or R00206. No gene is listed for this step.
Step 3: Phosphoenolpyruvate <=> Oxaloacetate. Reaction R00345 (ppc), as in step 1 of module M00168.
- Alternative to steps 2-3: Pyruvate <=> Oxaloacetate. ATP + Pyruvate + HCO3- <=> ADP + Orthophosphate + Oxaloacetate (R00344, EC 6.4.1.1). Catalysed by pyruvate carboxylase: pycA (RHA1_ro06517).
Step 4: Oxaloacetate <=> (S)-Malate. Reaction R00342 (mdh), as in step 2 of module M00168.
Step 5: (S)-Malate <=> Fumarate. (S)-Malate <=> Fumarate + H2O (R01082, EC 4.2.1.2). Catalysed by fumarate hydratase, class I: RHA1_ro05899; fumarate hydratase, class II: fumC (RHA1_ro05864).
Step 6: Fumarate <=> Succinate. Quinone + Succinate <=> Hydroquinone + Fumarate (R02164, EC 1.3.5.1). Catalysed by succinate dehydrogenase flavoprotein subunit: sdhA1 (RHA1_ro01049), sdhA2 (RHA1_ro06246), RHA1_ro08827; succinate dehydrogenase iron-sulfur subunit: sdhB1 (RHA1_ro01048), sdhB2 (RHA1_ro06245), RHA1_ro08268, sdhB3 (RHA1_ro08828); succinate dehydrogenase cytochrome b subunit: RHA1_ro06248, sdhC (RHA1_ro08826); succinate dehydrogenase membrane anchor subunit: RHA1_ro06247.
Step 7: Succinate <=> Succinyl-CoA. ATP + Succinate + CoA <=> ADP + Orthophosphate + Succinyl-CoA (R00405, EC 6.2.1.5). Catalysed by succinyl-CoA synthetase alpha subunit: sucD (RHA1_ro05574); succinyl-CoA synthetase beta subunit: sucC (RHA1_ro05573).
Step 8: Succinyl-CoA <=> 2-Oxoglutarate. 2 Reduced ferredoxin + Succinyl-CoA + CO2 + 2 H+ <=> 2 Oxidized ferredoxin + 2-Oxoglutarate + CoA (R01197, EC 1.2.7.11, 1.2.7.3). Catalysed by 2-oxoglutarate/2-oxoacid ferredoxin oxidoreductase subunit alpha: RHA1_ro02390; 2-oxoglutarate/2-oxoacid ferredoxin oxidoreductase subunit beta: RHA1_ro02389.
Step 9: 2-Oxoglutarate <=> Isocitrate. Isocitrate + NADP+ <=> 2-Oxoglutarate + CO2 + NADPH + H+ (R00267, EC 1.1.1.42). Catalysed by isocitrate dehydrogenase: RHA1_ro00618, RHA1_ro06238.
Step 10: Isocitrate <=> cis-Aconitate. Isocitrate <=> cis-Aconitate + H2O (R01900, EC 4.2.1.3). Catalysed by aconitate hydratase: acnA1 (RHA1_ro02399), acnA2 (RHA1_ro07207), acnA3 (RHA1_ro08266).
Step 11: cis-Aconitate <=> Citrate. Citrate <=> cis-Aconitate + H2O (R01325, EC 4.2.1.3). Catalysed by aconitate hydratase: acnA1, acnA2, acnA3.
Step 12: Citrate <=> (3S)-Citryl-CoA. Reaction R01322. No gene is listed for this step.
Step 13: (3S)-Citryl-CoA <=> Oxaloacetate + Acetyl-CoA. Reaction R00354. No gene is listed for this step.

Reductive pentose phosphate cycle (Calvin cycle) (module M00165, partly present):
Step 1: CO2 + D-Ribulose 1,5-bisphosphate <=> 3-Phospho-D-glycerate. Reaction R00024. No gene is listed for this step.
Step 2: 3-Phospho-D-glycerate <=> 3-Phospho-D-glyceroyl phosphate. ATP + 3-Phospho-D-glycerate <=> ADP + 3-Phospho-D-glyceroyl phosphate (R01512, EC 2.7.2.3). Catalysed by phosphoglycerate kinase: pgk (RHA1_ro07178).
Step 3: 3-Phospho-D-glyceroyl phosphate <=> D-Glyceraldehyde 3-phosphate. D-Glyceraldehyde 3-phosphate + Orthophosphate + NAD+ <=> 3-Phospho-D-glyceroyl phosphate + NADH + H+ (R01061, EC 1.2.1.12). Catalysed by glyceraldehyde 3-phosphate dehydrogenase (phosphorylating): gap1 (RHA1_ro03427), gap2 (RHA1_ro07177).
Step 4: D-Glyceraldehyde 3-phosphate <=> Glycerone phosphate (R01015, EC 5.3.1.1). Catalysed by triosephosphate isomerase (TIM): tpiA (RHA1_ro07179).
Step 5: D-Glyceraldehyde 3-phosphate + Glycerone phosphate <=> D-Fructose 1,6-bisphosphate. Reaction R01068 (fba), as in step 4 of module M00345.
Step 6: D-Fructose 1,6-bisphosphate <=> D-Fructose 6-phosphate. D-Fructose 1,6-bisphosphate + H2O <=> D-Fructose 6-phosphate + Orthophosphate (R00762, EC 3.1.3.11). Catalysed by fructose-1,6-bisphosphatase II: glpX (RHA1_ro05865).
Step 7: D-Fructose 6-phosphate + D-Glyceraldehyde 3-phosphate <=> D-Erythrose 4-phosphate + D-Xylulose 5-phosphate. Reaction R01067 (RHA1_ro00814, RHA1_ro00815, RHA1_ro03843, RHA1_ro03844, RHA1_ro07186), as in step 8 of module M00004.
Step 8: D-Erythrose 4-phosphate + Glycerone phosphate <=> Sedoheptulose 1,7-bisphosphate. Sedoheptulose 1,7-bisphosphate <=> Glycerone phosphate + D-Erythrose 4-phosphate (R01829, EC 4.1.2.13). Catalysed by fructose-bisphosphate aldolase, class II: fba.
Step 9: From the product of step 7: D-Erythrose 4-phosphate + D-Fructose 6-phosphate <=> Sedoheptulose 7-phosphate + D-Glyceraldehyde 3-phosphate. Reaction R08575 (tal, RHA1_ro08277), as in step 7 of module M00004.
Step 10: From the product of step 8: Sedoheptulose 1,7-bisphosphate <=> Sedoheptulose 7-phosphate. Reaction R01845. No gene is listed for this step.
Step 11: Sedoheptulose 7-phosphate + D-Glyceraldehyde 3-phosphate <=> D-Ribose 5-phosphate + D-Xylulose 5-phosphate. Reaction R01641 (RHA1_ro00814, RHA1_ro00815, RHA1_ro03843, RHA1_ro03844, RHA1_ro07186), as in step 6 of module M00004.
Step 12: D-Ribose 5-phosphate <=> D-Ribulose 5-phosphate. Reaction R01056 (RHA1_ro02899, RHA1_ro01378), as in step 5 of module M00004.
Step 13: From the product of step 11: D-Xylulose 5-phosphate <=> D-Ribulose 5-phosphate. Reaction R01529 (rpe), as in step 4 of module M00004.
Step 14: D-Ribulose 5-phosphate <=> D-Ribulose 1,5-bisphosphate. Reaction R01523. No gene is listed for this step.

Phenylacetate degradation, phenylaxetate => acetyl-CoA/succinyl-CoA (module M00878, partly present):
Step 1: Phenylacetic acid <=> Phenylacetyl-CoA. ATP + Phenylacetic acid + CoA <=> AMP + Diphosphate + Phenylacetyl-CoA (R02539, EC 6.2.1.30). Catalysed by phenylacetate-CoA ligase: paaF (RHA1_ro02854), RHA1_ro10301.
Step 2: Phenylacetyl-CoA <=> 2-(1,2-Epoxy-1,2-dihydrophenyl)acetyl-CoA. Phenylacetyl-CoA + Oxygen + NADPH + H+ <=> 2-(1,2-Epoxy-1,2-dihydrophenyl)acetyl-CoA + H2O + NADP+ (R09838, EC 1.14.13.149). Catalysed by ring-1,2-phenylacetyl-CoA epoxidase subunit PaaA: paaG (RHA1_ro02859); ring-1,2-phenylacetyl-CoA epoxidase subunit PaaB: paaH (RHA1_ro02858); ring-1,2-phenylacetyl-CoA epoxidase subunit PaaC: paaI (RHA1_ro02857); ring-1,2-phenylacetyl-CoA epoxidase subunit PaaD: paaJ (RHA1_ro02856); ring-1,2-phenylacetyl-CoA epoxidase subunit PaaE: paaK (RHA1_ro02855).
Step 3: 2-(1,2-Epoxy-1,2-dihydrophenyl)acetyl-CoA <=> 2-Oxepin-2(3H)-ylideneacetyl-CoA (R09837, EC 5.3.3.18). Catalysed by 2-(1,2-epoxy-1,2-dihydrophenyl)acetyl-CoA isomerase: paaB (RHA1_ro02860), RHA1_ro06513.
Step 4: 2-Oxepin-2(3H)-ylideneacetyl-CoA <=> 3-Oxo-5,6-dehydrosuberyl-CoA semialdehyde. 2-Oxepin-2(3H)-ylideneacetyl-CoA + H2O <=> 3-Oxo-5,6-dehydrosuberyl-CoA semialdehyde (R09836, EC 3.3.2.12). Catalysed by oxepin-CoA hydrolase / 3-oxo-5,6-dehydrosuberyl-CoA semialdehyde dehydrogenase: paaN (RHA1_ro02864).
Step 5: 3-Oxo-5,6-dehydrosuberyl-CoA semialdehyde <=> 3-Oxo-5,6-dehydrosuberyl-CoA. 3-Oxo-5,6-dehydrosuberyl-CoA semialdehyde + NADP+ + H2O <=> 3-Oxo-5,6-dehydrosuberyl-CoA + NADPH + H+ (R09820, EC 1.2.1.91). Catalysed by oxepin-CoA hydrolase / 3-oxo-5,6-dehydrosuberyl-CoA semialdehyde dehydrogenase: paaN.
Step 6: 3-Oxo-5,6-dehydrosuberyl-CoA <=> 5-Carboxy-2-pentenoyl-CoA. 3-Oxo-5,6-dehydrosuberyl-CoA + CoA <=> 5-Carboxy-2-pentenoyl-CoA + Acetyl-CoA (R09839, EC 2.3.1.223). Catalysed by 2-(1,2-epoxy-1,2-dihydrophenyl)acetyl-CoA isomerase: paaB, RHA1_ro06513.
Step 7: 5-Carboxy-2-pentenoyl-CoA <=> (3S)-3-Hydroxyadipyl-CoA. 5-Carboxy-2-pentenoyl-CoA + H2O <=> (3S)-3-Hydroxyadipyl-CoA (R06942, EC 4.2.1.17). Catalysed by enoyl-CoA hydratase: RHA1_ro01538, RHA1_ro04094, RHA1_ro06453, RHA1_ro07071, RHA1_ro09031; 3-hydroxyacyl-CoA dehydrogenase / enoyl-CoA hydratase / 3-hydroxybutyryl-CoA epimerase: fadB1 (RHA1_ro04205), fadB2 (RHA1_ro06116).
Step 8: (3S)-3-Hydroxyadipyl-CoA <=> 3-Oxoadipyl-CoA. (3S)-3-Hydroxyadipyl-CoA + NAD+ <=> 3-Oxoadipyl-CoA + NADH + H+ (R06941, EC 1.1.1.157, 1.1.1.35). Catalysed by 3-hydroxybutyryl-CoA dehydrogenase: hbd1 (RHA1_ro02121), hbd2 (RHA1_ro02208), paaC (RHA1_ro02861), hbd3 (RHA1_ro05099), RHA1_ro11071; 3-hydroxyacyl-CoA dehydrogenase / enoyl-CoA hydratase / 3-hydroxybutyryl-CoA epimerase: fadB1, fadB2.
Step 9: 3-Oxoadipyl-CoA <=> Succinyl-CoA. Succinyl-CoA + Acetyl-CoA <=> CoA + 3-Oxoadipyl-CoA (R00829, EC 2.3.1.16). Catalysed by acetyl-CoA acyltransferase: RHA1_ro02294, RHA1_ro03951, RHA1_ro05064, RHA1_ro05543, RHA1_ro06853, RHA1_ro10318, RHA1_ro11185.

Biphenyl degradation, biphenyl => 2-oxopent-4-enoate + benzoate (module M00543, partly present):
Step 1: Biphenyl <=> cis-2,3-Dihydro-2,3-dihydroxybiphenyl. Biphenyl + Oxygen + NADH + H+ <=> cis-2,3-Dihydro-2,3-dihydroxybiphenyl + NAD+ (R05263, EC 1.14.12.18). Catalysed by biphenyl 2,3-dioxygenase subunit alpha: bphAa (RHA1_ro08060); biphenyl 2,3-dioxygenase subunit beta: bphAb (RHA1_ro08059); biphenyl 2,3-dioxygenase ferredoxin component: bphAc (RHA1_ro08058); biphenyl 2,3-dioxygenase ferredoxin reductase component: bphAd (RHA1_ro08057). Alternatively: Biphenyl + Oxygen + NADPH + H+ <=> cis-2,3-Dihydro-2,3-dihydroxybiphenyl + NADP+ (R05264, EC 1.14.12.18). Catalysed by biphenyl 2,3-dioxygenase subunit alpha: bphAa; biphenyl 2,3-dioxygenase subunit beta: bphAb; biphenyl 2,3-dioxygenase ferredoxin component: bphAc; biphenyl 2,3-dioxygenase ferredoxin reductase component: bphAd.
Step 2: cis-2,3-Dihydro-2,3-dihydroxybiphenyl <=> Biphenyl-2,3-diol. cis-2,3-Dihydro-2,3-dihydroxybiphenyl + NAD+ <=> Biphenyl-2,3-diol + NADH + H+ (R05239, EC 1.3.1.56). Catalysed by cis-2,3-dihydrobiphenyl-2,3-diol dehydrogenase: bphB (RHA1_ro08054), bphB2 (RHA1_ro10126).
Step 3: Biphenyl-2,3-diol <=> 2-Hydroxy-6-oxo-6-phenylhexa-2,4-dienoate. Biphenyl-2,3-diol + Oxygen <=> 2-Hydroxy-6-oxo-6-phenylhexa-2,4-dienoate (R03462, EC 1.13.11.39). Catalysed by biphenyl-2,3-diol 1,2-dioxygenase: bphC1 (RHA1_ro08055).
Step 4: 2-Hydroxy-6-oxo-6-phenylhexa-2,4-dienoate <=> 2-Hydroxy-2,4-pentadienoate + Benzoate. Reaction R02606. No gene is listed for this step.
Step 5: New starting compound: 4-Chlorobiphenyl <=> cis-2,3-Dihydro-2,3-dihydroxy-4'-chlorobiphenyl. 4-Chlorobiphenyl + Oxygen + NADH + H+ <=> cis-2,3-Dihydro-2,3-dihydroxy-4'-chlorobiphenyl + NAD+ (R05261, EC 1.14.12.18). Catalysed by biphenyl 2,3-dioxygenase subunit alpha: bphAa; biphenyl 2,3-dioxygenase subunit beta: bphAb; biphenyl 2,3-dioxygenase ferredoxin component: bphAc; biphenyl 2,3-dioxygenase ferredoxin reductase component: bphAd. Alternatively: 4-Chlorobiphenyl + Oxygen + NADPH + H+ <=> cis-2,3-Dihydro-2,3-dihydroxy-4'-chlorobiphenyl + NADP+ (R05262, EC 1.14.12.18). Catalysed by biphenyl 2,3-dioxygenase subunit alpha: bphAa; biphenyl 2,3-dioxygenase subunit beta: bphAb; biphenyl 2,3-dioxygenase ferredoxin component: bphAc; biphenyl 2,3-dioxygenase ferredoxin reductase component: bphAd.
Step 6: cis-2,3-Dihydro-2,3-dihydroxy-4'-chlorobiphenyl <=> 2,3-Dihydroxy-4'-chlorobiphenyl. cis-2,3-Dihydro-2,3-dihydroxy-4'-chlorobiphenyl + NAD+ <=> 2,3-Dihydroxy-4'-chlorobiphenyl + NADH + H+ (R05241, EC 1.3.1.56). Catalysed by cis-2,3-dihydrobiphenyl-2,3-diol dehydrogenase: bphB, bphB2.
Step 7: 2,3-Dihydroxy-4'-chlorobiphenyl <=> 2-Hydroxy-6-oxo-6-(4'-chlorophenyl)-hexa-2,4-dienoate. 2,3-Dihydroxy-4'-chlorobiphenyl + Oxygen <=> 2-Hydroxy-6-oxo-6-(4'-chlorophenyl)-hexa-2,4-dienoate (R05245, EC 1.13.11.39). Catalysed by biphenyl-2,3-diol 1,2-dioxygenase: bphC1.
Step 8: 2-Hydroxy-6-oxo-6-(4'-chlorophenyl)-hexa-2,4-dienoate <=> 2-Hydroxy-2,4-pentadienoate + 4-Chlorobenzoate. Reaction R05359. No gene is listed for this step.
